# Microsomal triglyceride transfer protein large subunit (gene MTTP, UniProt P55157, HMDBP01619, locus 4q24) (part 1 of 35)

Organism: Homo sapiens
Type: transporter
Location: Endoplasmic reticulum
General function: Involved in lipid transporter activity
Specific function: Catalyzes the transport of triglyceride, cholesteryl ester, and phospholipid between phospholipid surfaces. Required for the secretion of plasma lipoproteins that contain apolipoprotein B
Domains: Vitellogenin_N (PF01347)

## Associated metabolites
TG(10:0/10:0/10:0); TG(16:0/16:0/16:0); TG(16:0/16:0/18:0); TG(16:0/16:0/20:0); TG(16:0/16:0/16:1(9Z)); TG(16:0/16:0/18:1(9Z)); TG(16:0/16:0/20:1(11Z)); TG(16:0/16:0/18:2(9Z,12Z)); TG(16:0/16:0/20:4(5Z,8Z,11Z,14Z)); TG(16:0/18:0/18:0); TG(16:0/18:0/20:0); TG(16:0/18:0/18:1(9Z)); TG(16:0/18:0/20:1(11Z)); TG(16:0/18:0/18:2(9Z,12Z)); TG(16:0/18:0/20:4(5Z,8Z,11Z,14Z)); TG(16:0/20:0/20:0); TG(16:0/20:0/20:1(11Z)); TG(16:0/20:0/20:4(5Z,8Z,11Z,14Z)); TG(16:0/16:1(9Z)/18:0); TG(16:0/16:1(9Z)/20:0); TG(16:0/16:1(9Z)/16:1(9Z)); TG(16:0/16:1(9Z)/18:1(9Z)); TG(16:0/16:1(9Z)/20:1(11Z)); TG(16:0/16:1(9Z)/18:2(9Z,12Z)); TG(16:0/16:1(9Z)/20:4(5Z,8Z,11Z,14Z)); TG(16:0/18:1(9Z)/20:0); TG(16:0/18:1(9Z)/18:1(9Z)); TG(16:0/18:1(9Z)/20:1(11Z)); TG(16:0/18:1(9Z)/18:2(9Z,12Z)); TG(16:0/18:1(9Z)/20:4(5Z,8Z,11Z,14Z)); TG(16:0/20:1(11Z)/20:1(11Z)); TG(16:0/20:1(11Z)/20:4(5Z,8Z,11Z,14Z)); TG(16:0/18:2(9Z,12Z)/20:0); TG(16:0/18:2(9Z,12Z)/20:1(11Z)); TG(16:0/18:2(9Z,12Z)/18:2(9Z,12Z)); TG(16:0/18:2(9Z,12Z)/20:4(5Z,8Z,11Z,14Z)); TG(16:0/20:4(5Z,8Z,11Z,14Z)/20:4(5Z,8Z,11Z,14Z)); TG(18:0/18:0/18:0) (PMID 7545943); TG(18:0/18:0/20:0); TG(18:0/18:0/18:1(9Z)); TG(18:0/18:0/20:1(11Z)); TG(18:0/18:0/18:2(9Z,12Z)); TG(18:0/18:0/20:4(5Z,8Z,11Z,14Z)); TG(18:0/20:0/20:0); TG(18:0/20:0/20:1(11Z)); TG(18:0/20:0/20:4(5Z,8Z,11Z,14Z)); TG(18:0/18:1(9Z)/20:0); TG(18:0/18:1(9Z)/18:1(9Z)); TG(18:0/18:1(9Z)/20:1(11Z)); TG(18:0/18:1(9Z)/18:2(9Z,12Z)); TG(18:0/18:1(9Z)/20:4(5Z,8Z,11Z,14Z)); TG(18:0/20:1(11Z)/20:1(11Z)); TG(18:0/20:1(11Z)/20:4(5Z,8Z,11Z,14Z)); TG(18:0/18:2(9Z,12Z)/20:0); TG(18:0/18:2(9Z,12Z)/20:1(11Z)); TG(18:0/18:2(9Z,12Z)/18:2(9Z,12Z)); TG(18:0/18:2(9Z,12Z)/20:4(5Z,8Z,11Z,14Z)); TG(18:0/20:4(5Z,8Z,11Z,14Z)/20:4(5Z,8Z,11Z,14Z)); TG(20:0/20:0/20:0) (PMID 7545943); TG(20:0/20:0/20:1(11Z)); TG(20:0/20:0/20:4(5Z,8Z,11Z,14Z)); TG(20:0/20:1(11Z)/20:1(11Z)); TG(20:0/20:1(11Z)/20:4(5Z,8Z,11Z,14Z)); TG(20:0/20:4(5Z,8Z,11Z,14Z)/20:4(5Z,8Z,11Z,14Z)); TG(16:1(9Z)/18:0/18:0); TG(16:1(9Z)/18:0/20:0); TG(16:1(9Z)/18:0/18:1(9Z)); TG(16:1(9Z)/18:0/20:1(11Z)); TG(16:1(9Z)/18:0/18:2(9Z,12Z)); TG(16:1(9Z)/18:0/20:4(5Z,8Z,11Z,14Z)); TG(16:1(9Z)/20:0/20:0); TG(16:1(9Z)/20:0/20:1(11Z)); TG(16:1(9Z)/20:0/20:4(5Z,8Z,11Z,14Z)); TG(16:1(9Z)/16:1(9Z)/18:0); TG(16:1(9Z)/16:1(9Z)/20:0); TG(16:1(9Z)/16:1(9Z)/16:1(9Z)); TG(16:1(9Z)/16:1(9Z)/18:1(9Z)); TG(16:1(9Z)/16:1(9Z)/20:1(11Z)); TG(16:1(9Z)/16:1(9Z)/18:2(9Z,12Z)); TG(16:1(9Z)/16:1(9Z)/20:4(5Z,8Z,11Z,14Z)); TG(16:1(9Z)/18:1(9Z)/20:0); TG(16:1(9Z)/18:1(9Z)/18:1(9Z)); TG(16:1(9Z)/18:1(9Z)/20:1(11Z)); TG(16:1(9Z)/18:1(9Z)/18:2(9Z,12Z)); TG(16:1(9Z)/18:1(9Z)/20:4(5Z,8Z,11Z,14Z)); TG(16:1(9Z)/20:1(11Z)/20:1(11Z)); TG(16:1(9Z)/20:1(11Z)/20:4(5Z,8Z,11Z,14Z)); TG(16:1(9Z)/18:2(9Z,12Z)/20:0); TG(16:1(9Z)/18:2(9Z,12Z)/20:1(11Z)); TG(16:1(9Z)/18:2(9Z,12Z)/18:2(9Z,12Z)); TG(16:1(9Z)/18:2(9Z,12Z)/20:4(5Z,8Z,11Z,14Z)); TG(16:1(9Z)/20:4(5Z,8Z,11Z,14Z)/20:4(5Z,8Z,11Z,14Z)); TG(18:1(9Z)/20:0/20:0); TG(18:1(9Z)/20:0/20:1(11Z)); TG(18:1(9Z)/20:0/20:4(5Z,8Z,11Z,14Z)); TG(18:1(9Z)/18:1(9Z)/20:0); TG(18:1(9Z)/18:1(9Z)/18:1(9Z)); TG(18:1(9Z)/18:1(9Z)/20:1(11Z)); TG(18:1(9Z)/18:1(9Z)/18:2(9Z,12Z)); TG(18:1(9Z)/18:1(9Z)/20:4(5Z,8Z,11Z,14Z)); TG(18:1(9Z)/20:1(11Z)/20:1(11Z)); TG(18:1(9Z)/20:1(11Z)/20:4(5Z,8Z,11Z,14Z)); TG(18:1(9Z)/18:2(9Z,12Z)/20:0); TG(18:1(9Z)/18:2(9Z,12Z)/20:1(11Z)); TG(18:1(9Z)/18:2(9Z,12Z)/18:2(9Z,12Z)); TG(18:1(9Z)/18:2(9Z,12Z)/20:4(5Z,8Z,11Z,14Z)); TG(18:1(9Z)/20:4(5Z,8Z,11Z,14Z)/20:4(5Z,8Z,11Z,14Z)); TG(20:1(11Z)/20:1(11Z)/20:1(11Z)) (PMID 7545943); TG(20:1(11Z)/20:1(11Z)/20:4(5Z,8Z,11Z,14Z)); TG(20:1(11Z)/20:4(5Z,8Z,11Z,14Z)/20:4(5Z,8Z,11Z,14Z)); TG(18:2(9Z,12Z)/20:0/20:0); TG(18:2(9Z,12Z)/20:0/20:1(11Z)); TG(18:2(9Z,12Z)/20:0/20:4(5Z,8Z,11Z,14Z)); TG(18:2(9Z,12Z)/20:1(11Z)/20:1(11Z)); TG(18:2(9Z,12Z)/20:1(11Z)/20:4(5Z,8Z,11Z,14Z)); TG(18:2(9Z,12Z)/18:2(9Z,12Z)/20:0); TG(18:2(9Z,12Z)/18:2(9Z,12Z)/20:1(11Z)); TG(18:2(9Z,12Z)/18:2(9Z,12Z)/18:2(9Z,12Z)) (PMID 7545943); TG(18:2(9Z,12Z)/18:2(9Z,12Z)/20:4(5Z,8Z,11Z,14Z)); TG(18:2(9Z,12Z)/20:4(5Z,8Z,11Z,14Z)/20:4(5Z,8Z,11Z,14Z)); TG(20:4(5Z,8Z,11Z,14Z)/20:4(5Z,8Z,11Z,14Z)/20:4(5Z,8Z,11Z,14Z)) (PMID 7545943); TG(16:0/14:0/16:0); TG(16:0/14:0/16:1(9Z)); TG(16:0/14:0/18:0); TG(16:0/14:0/18:1(9Z)); TG(16:0/14:0/18:2(9Z,12Z)); TG(16:0/16:0/18:1(11Z)); TG(16:0/16:0/18:3(9Z,12Z,15Z)); TG(16:0/16:0/22:6(4Z,7Z,10Z,13Z,16Z,19Z)); TG(16:1(9Z)/14:0/16:1(9Z)); TG(16:1(9Z)/14:0/18:1(11Z)); TG(16:1(9Z)/14:0/18:1(9Z)); TG(16:1(9Z)/14:0/18:2(9Z,12Z)); TG(16:1(9Z)/16:0/18:1(11Z)); TG(16:1(9Z)/16:0/18:3(9Z,12Z,15Z)); TG(16:1(9Z)/18:0/18:1(11Z)); TG(18:0/14:0/16:1(9Z)); TG(18:0/14:0/18:0); TG(18:0/14:0/18:1(11Z)); TG(18:0/14:0/18:1(9Z)); TG(18:0/14:0/18:2(9Z,12Z)); TG(18:0/16:0/18:1(11Z)); TG(18:0/16:0/18:3(9Z,12Z,15Z)); TG(18:0/18:0/18:1(11Z)); TG(18:1(11Z)/14:0/18:1(11Z)); TG(18:1(11Z)/14:0/18:1(9Z)); TG(18:1(11Z)/14:0/18:2(9Z,12Z)); TG(18:1(11Z)/16:0/18:1(11Z)); TG(18:1(11Z)/16:0/18:1(9Z)); TG(18:1(11Z)/16:0/18:2(9Z,12Z)); TG(18:1(11Z)/16:0/18:3(9Z,12Z,15Z)); TG(18:1(11Z)/16:0/20:4(5Z,8Z,11Z,14Z)); TG(18:1(11Z)/16:1(9Z)/18:1(11Z)); TG(18:1(11Z)/16:1(9Z)/18:1(9Z)); TG(18:1(11Z)/16:1(9Z)/18:2(9Z,12Z)); TG(18:1(11Z)/18:0/18:1(11Z)); TG(18:1(11Z)/18:0/18:1(9Z)); TG(18:1(11Z)/18:0/18:2(9Z,12Z)); TG(18:1(9Z)/14:0/18:1(9Z)); TG(18:1(9Z)/14:0/18:2(9Z,12Z)); TG(18:1(9Z)/14:0/20:4(5Z,8Z,11Z,14Z)); TG(18:1(9Z)/16:0/18:3(9Z,12Z,15Z)); TG(18:1(9Z)/16:0/20:2(11Z,14Z)); TG(18:1(9Z)/16:0/20:5(5Z,8Z,11Z,14Z,17Z)); TG(18:1(9Z)/16:0/22:5(7Z,10Z,13Z,16Z,19Z)); TG(18:1(9Z)/16:0/22:6(4Z,7Z,10Z,13Z,16Z,19Z)); TG(18:1(9Z)/18:0/18:3(9Z,12Z,15Z)); TG(18:1(9Z)/18:1(11Z)/18:1(9Z)); TG(18:1(9Z)/18:1(11Z)/18:2(9Z,12Z)); TG(18:1(9Z)/18:1(9Z)/18:3(6Z,9Z,12Z)); TG(18:1(9Z)/18:1(9Z)/18:3(9Z,12Z,15Z)); TG(18:1(9Z)/18:1(9Z)/20:2(11Z,14Z)); TG(18:1(9Z)/18:1(9Z)/20:3(5Z,8Z,11Z)); TG(18:1(9Z)/18:1(9Z)/20:3(8Z,11Z,14Z)); TG(18:1(9Z)/18:1(9Z)/20:5(5Z,8Z,11Z,14Z,17Z)); TG(18:1(9Z)/18:1(9Z)/22:6(4Z,7Z,10Z,13Z,16Z,19Z)); TG(18:1(9Z)/18:1(9Z)/22:1(13Z)); TG(18:1(9Z)/18:1(9Z)/22:4(7Z,10Z,13Z,16Z)); TG(18:1(9Z)/18:1(9Z)/22:5(7Z,10Z,13Z,16Z,19Z)); TG(18:2(9Z,12Z)/16:0/22:5(7Z,10Z,13Z,16Z,19Z)); TG(18:2(9Z,12Z)/14:0/18:2(9Z,12Z)); TG(18:2(9Z,12Z)/14:0/18:3(9Z,12Z,15Z)); TG(18:2(9Z,12Z)/14:0/20:4(5Z,8Z,11Z,14Z)); TG(18:2(9Z,12Z)/16:0/18:3(9Z,12Z,15Z)); TG(18:2(9Z,12Z)/16:0/20:2(11Z,14Z)); TG(18:2(9Z,12Z)/16:0/20:5(5Z,8Z,11Z,14Z,17Z)); TG(18:2(9Z,12Z)/16:0/22:6(4Z,7Z,10Z,13Z,16Z,19Z)); TG(18:2(9Z,12Z)/18:0/18:3(9Z,12Z,15Z)); TG(18:2(9Z,12Z)/18:0/22:6(4Z,7Z,10Z,13Z,16Z,19Z)); TG(18:2(9Z,12Z)/18:1(11Z)/18:2(9Z,12Z)); TG(18:2(9Z,12Z)/18:1(11Z)/20:4(5Z,8Z,11Z,14Z)); TG(18:2(9Z,12Z)/18:1(9Z)/18:3(6Z,9Z,12Z)); TG(18:2(9Z,12Z)/18:1(9Z)/18:3(9Z,12Z,15Z)); TG(18:2(9Z,12Z)/18:1(9Z)/20:5(5Z,8Z,11Z,14Z,17Z)); TG(18:2(9Z,12Z)/18:1(9Z)/20:2(11Z,14Z)); TG(18:2(9Z,12Z)/18:1(9Z)/20:3(8Z,11Z,14Z)); TG(18:2(9Z,12Z)/18:1(9Z)/22:4(7Z,10Z,13Z,16Z)); TG(18:2(9Z,12Z)/18:1(9Z)/22:5(7Z,10Z,13Z,16Z,19Z)); TG(18:2(9Z,12Z)/18:1(9Z)/22:6(4Z,7Z,10Z,13Z,16Z,19Z)); TG(18:2(9Z,12Z)/18:2(9Z,12Z)/18:3(6Z,9Z,12Z)); TG(18:2(9Z,12Z)/18:2(9Z,12Z)/18:3(9Z,12Z,15Z)); TG(18:2(9Z,12Z)/18:2(9Z,12Z)/20:2(11Z,14Z)); TG(18:2(9Z,12Z)/18:2(9Z,12Z)/20:3(8Z,11Z,14Z)); TG(18:2(9Z,12Z)/18:2(9Z,12Z)/20:5(5Z,8Z,11Z,14Z,17Z)); TG(18:2(9Z,12Z)/18:2(9Z,12Z)/22:4(7Z,10Z,13Z,16Z)); TG(18:2(9Z,12Z)/18:2(9Z,12Z)/22:5(7Z,10Z,13Z,16Z,19Z)); TG(18:2(9Z,12Z)/18:2(9Z,12Z)/22:6(4Z,7Z,10Z,13Z,16Z,19Z)); TG(18:3(9Z,12Z,15Z)/14:0/18:3(9Z,12Z,15Z)); TG(18:3(9Z,12Z,15Z)/14:0/22:6(4Z,7Z,10Z,13Z,16Z,19Z)); TG(18:3(9Z,12Z,15Z)/16:0/18:3(9Z,12Z,15Z)); TG(18:3(9Z,12Z,15Z)/16:0/22:6(4Z,7Z,10Z,13Z,16Z,19Z)); TG(18:3(9Z,12Z,15Z)/18:0/18:3(9Z,12Z,15Z)); TG(18:3(9Z,12Z,15Z)/18:1(11Z)/18:3(9Z,12Z,15Z)); TG(18:3(9Z,12Z,15Z)/18:1(9Z)/18:3(9Z,12Z,15Z)); TG(18:3(9Z,12Z,15Z)/18:1(9Z)/20:5(5Z,8Z,11Z,14Z,17Z)); TG(18:3(9Z,12Z,15Z)/18:1(9Z)/22:5(7Z,10Z,13Z,16Z,19Z)); TG(18:3(9Z,12Z,15Z)/18:1(9Z)/22:6(4Z,7Z,10Z,13Z,16Z,19Z)); TG(18:3(9Z,12Z,15Z)/18:2(9Z,12Z)/18:3(9Z,12Z,15Z)); TG(18:3(9Z,12Z,15Z)/18:2(9Z,12Z)/20:5(5Z,8Z,11Z,14Z,17Z)); TG(18:3(9Z,12Z,15Z)/18:2(9Z,12Z)/22:5(7Z,10Z,13Z,16Z,19Z)); TG(18:3(9Z,12Z,15Z)/18:2(9Z,12Z)/22:6(4Z,7Z,10Z,13Z,16Z,19Z)); TG(18:3(9Z,12Z,15Z)/18:3(9Z,12Z,15Z)/22:5(7Z,10Z,13Z,16Z,19Z)); TG(18:3(9Z,12Z,15Z)/18:3(9Z,12Z,15Z)/22:6(4Z,7Z,10Z,13Z,16Z,19Z)); TG(18:3(9Z,12Z,15Z)/20:4(5Z,8Z,11Z,14Z)/18:3(9Z,12Z,15Z)); TG(18:3(9Z,12Z,15Z)/20:4(5Z,8Z,11Z,14Z)/20:5(5Z,8Z,11Z,14Z,17Z)); TG(18:3(9Z,12Z,15Z)/20:4(5Z,8Z,11Z,14Z)/22:5(7Z,10Z,13Z,16Z,19Z)); TG(18:3(9Z,12Z,15Z)/20:4(5Z,8Z,11Z,14Z)/22:6(4Z,7Z,10Z,13Z,16Z,19Z)); TG(20:4(5Z,8Z,11Z,14Z)/14:0/18:3(9Z,12Z,15Z)); TG(20:4(5Z,8Z,11Z,14Z)/14:0/20:4(5Z,8Z,11Z,14Z)); TG(20:4(5Z,8Z,11Z,14Z)/16:0/18:3(9Z,12Z,15Z)); TG(20:4(5Z,8Z,11Z,14Z)/16:0/22:6(4Z,7Z,10Z,13Z,16Z,19Z)); TG(20:4(5Z,8Z,11Z,14Z)/18:0/18:3(9Z,12Z,15Z)); TG(20:4(5Z,8Z,11Z,14Z)/18:1(11Z)/20:4(5Z,8Z,11Z,14Z)); TG(20:4(5Z,8Z,11Z,14Z)/18:1(9Z)/18:3(9Z,12Z,15Z)); TG(20:4(5Z,8Z,11Z,14Z)/18:1(9Z)/20:5(5Z,8Z,11Z,14Z,17Z)); TG(20:4(5Z,8Z,11Z,14Z)/18:1(9Z)/22:5(7Z,10Z,13Z,16Z,19Z)); TG(20:4(5Z,8Z,11Z,14Z)/18:1(9Z)/22:6(4Z,7Z,10Z,13Z,16Z,19Z)); TG(20:4(5Z,8Z,11Z,14Z)/18:2(9Z,12Z)/18:3(9Z,12Z,15Z)); TG(20:4(5Z,8Z,11Z,14Z)/18:2(9Z,12Z)/20:5(5Z,8Z,11Z,14Z,17Z)); TG(20:4(5Z,8Z,11Z,14Z)/18:2(9Z,12Z)/22:5(7Z,10Z,13Z,16Z,19Z)); TG(20:4(5Z,8Z,11Z,14Z)/18:2(9Z,12Z)/22:6(4Z,7Z,10Z,13Z,16Z,19Z)); TG(20:4(5Z,8Z,11Z,14Z)/20:4(5Z,8Z,11Z,14Z)/18:3(9Z,12Z,15Z)); TG(20:4(5Z,8Z,11Z,14Z)/20:4(5Z,8Z,11Z,14Z)/22:6(4Z,7Z,10Z,13Z,16Z,19Z)); TG(20:5(5Z,8Z,11Z,14Z,17Z)/18:1(9Z)/20:5(5Z,8Z,11Z,14Z,17Z)); TG(20:5(5Z,8Z,11Z,14Z,17Z)/18:1(9Z)/22:5(7Z,10Z,13Z,16Z,19Z)); TG(20:5(5Z,8Z,11Z,14Z,17Z)/18:1(9Z)/22:6(4Z,7Z,10Z,13Z,16Z,19Z)); TG(20:5(5Z,8Z,11Z,14Z,17Z)/18:2(9Z,12Z)/20:5(5Z,8Z,11Z,14Z,17Z)); TG(20:5(5Z,8Z,11Z,14Z,17Z)/18:2(9Z,12Z)/22:5(7Z,10Z,13Z,16Z,19Z)); TG(20:5(5Z,8Z,11Z,14Z,17Z)/18:2(9Z,12Z)/22:6(4Z,7Z,10Z,13Z,16Z,19Z)); TG(20:5(5Z,8Z,11Z,14Z,17Z)/18:3(9Z,12Z,15Z)/20:5(5Z,8Z,11Z,14Z,17Z)); TG(20:5(5Z,8Z,11Z,14Z,17Z)/18:3(9Z,12Z,15Z)/22:5(7Z,10Z,13Z,16Z,19Z)); TG(20:5(5Z,8Z,11Z,14Z,17Z)/18:3(9Z,12Z,15Z)/22:6(4Z,7Z,10Z,13Z,16Z,19Z)); TG(22:5(7Z,10Z,13Z,16Z,19Z)/16:0/22:5(7Z,10Z,13Z,16Z,19Z)); TG(22:5(7Z,10Z,13Z,16Z,19Z)/16:0/22:6(4Z,7Z,10Z,13Z,16Z,19Z)); TG(22:5(7Z,10Z,13Z,16Z,19Z)/18:1(9Z)/22:5(7Z,10Z,13Z,16Z,19Z)); TG(22:5(7Z,10Z,13Z,16Z,19Z)/18:1(9Z)/22:6(4Z,7Z,10Z,13Z,16Z,19Z)); TG(22:5(7Z,10Z,13Z,16Z,19Z)/18:2(9Z,12Z)/22:5(7Z,10Z,13Z,16Z,19Z)); TG(22:5(7Z,10Z,13Z,16Z,19Z)/18:2(9Z,12Z)/22:6(4Z,7Z,10Z,13Z,16Z,19Z)); TG(22:5(7Z,10Z,13Z,16Z,19Z)/18:3(9Z,12Z,15Z)/22:5(7Z,10Z,13Z,16Z,19Z)); TG(22:5(7Z,10Z,13Z,16Z,19Z)/18:3(9Z,12Z,15Z)/22:6(4Z,7Z,10Z,13Z,16Z,19Z)); TG(22:5(7Z,10Z,13Z,16Z,19Z)/20:4(5Z,8Z,11Z,14Z)/22:5(7Z,10Z,13Z,16Z,19Z)); TG(22:5(7Z,10Z,13Z,16Z,19Z)/20:4(5Z,8Z,11Z,14Z)/22:6(4Z,7Z,10Z,13Z,16Z,19Z)); TG(22:5(7Z,10Z,13Z,16Z,19Z)/20:5(5Z,8Z,11Z,14Z,17Z)/22:5(7Z,10Z,13Z,16Z,19Z)); TG(22:5(7Z,10Z,13Z,16Z,19Z)/20:5(5Z,8Z,11Z,14Z,17Z)/22:6(4Z,7Z,10Z,13Z,16Z,19Z)); TG(22:5(7Z,10Z,13Z,16Z,19Z)/22:5(7Z,10Z,13Z,16Z,19Z)/22:6(4Z,7Z,10Z,13Z,16Z,19Z)); TG(22:6(4Z,7Z,10Z,13Z,16Z,19Z)/16:1(9Z)/22:6(4Z,7Z,10Z,13Z,16Z,19Z)); TG(22:6(4Z,7Z,10Z,13Z,16Z,19Z)/18:0/22:6(4Z,7Z,10Z,13Z,16Z,19Z)); TG(22:6(4Z,7Z,10Z,13Z,16Z,19Z)/18:2(9Z,12Z)/22:6(4Z,7Z,10Z,13Z,16Z,19Z)); TG(22:6(4Z,7Z,10Z,13Z,16Z,19Z)/18:3(9Z,12Z,15Z)/22:6(4Z,7Z,10Z,13Z,16Z,19Z)); TG(22:6(4Z,7Z,10Z,13Z,16Z,19Z)/20:4(5Z,8Z,11Z,14Z)/22:6(4Z,7Z,10Z,13Z,16Z,19Z)); TG(22:6(4Z,7Z,10Z,13Z,16Z,19Z)/20:5(5Z,8Z,11Z,14Z,17Z)/22:6(4Z,7Z,10Z,13Z,16Z,19Z)); TG(22:6(4Z,7Z,10Z,13Z,16Z,19Z)/22:5(7Z,10Z,13Z,16Z,19Z)/22:6(4Z,7Z,10Z,13Z,16Z,19Z)); TG(22:6(4Z,7Z,10Z,13Z,16Z,19Z)/22:6(4Z,7Z,10Z,13Z,16Z,19Z)/22:6(4Z,7Z,10Z,13Z,16Z,19Z)) (PMID 7545943); TG(8:0/8:0/8:0); TG(12:0/12:0/12:0); Hesperetin; TG(15:0/16:0/20:2(11Z,14Z)) (PMID 12486725); TG(15:0/16:0/20:3(8Z,11Z,14Z)) (PMID 12486725); TG(15:0/16:0/20:4(5Z,8Z,11Z,14Z)) (PMID 12486725); TG(15:0/18:0/18:2(9Z,12Z)) (PMID 12486725); TG(15:0/18:0/18:3(9Z,12Z,15Z)) (PMID 12486725); TG(15:0/18:1(9Z)/16:0) (PMID 12486725); TG(15:0/18:1(9Z)/16:1(9Z)) (PMID 12486725); TG(15:0/18:1(9Z)/18:1(9Z)) (PMID 12486725); TG(15:0/18:1(9Z)/18:2(9Z,12Z)) (PMID 12486725); TG(15:0/18:1(9Z)/18:3(9Z,12Z,15Z)) (PMID 12486725); TG(15:0/18:2(9Z,12Z)/16:0) (PMID 12486725); TG(15:0/18:2(9Z,12Z)/18:2(9Z,12Z)) (PMID 12486725); TG(15:0/20:0/14:1(9Z)) (PMID 12486725); TG(15:0/20:1(11Z)/14:0) (PMID 12486725); TG(14:0/14:0/14:0) (PMID 7545943); TG(14:0/14:0/15:0) (PMID 7545943); TG(14:0/14:0/16:0) (PMID 7545943); TG(14:0/14:0/18:0) (PMID 7545943); TG(14:0/14:0/20:0) (PMID 7545943); TG(14:0/14:0/22:0) (PMID 7545943); TG(14:0/14:0/24:0) (PMID 7545943); TG(14:0/14:0/14:1(9Z)) (PMID 7545943); TG(14:0/14:0/16:1(9Z)) (PMID 7545943); TG(14:0/14:0/18:1(11Z)) (PMID 7545943); TG(14:0/14:0/18:1(9Z)) (PMID 7545943); TG(14:0/14:0/20:1(11Z)) (PMID 7545943); TG(14:0/14:0/20:3(5Z,8Z,11Z)) (PMID 7545943); TG(14:0/14:0/22:1(13Z)) (PMID 7545943); TG(14:0/14:0/24:1(15Z)) (PMID 7545943); TG(14:0/14:0/18:2(9Z,12Z)) (PMID 7545943); TG(14:0/14:0/18:3(6Z,9Z,12Z)) (PMID 7545943); TG(14:0/14:0/20:2n6) (PMID 7545943); TG(14:0/14:0/20:3n6) (PMID 7545943); TG(14:0/14:0/20:4(5Z,8Z,11Z,14Z)) (PMID 7545943); TG(14:0/14:0/22:2(13Z,16Z)) (PMID 7545943); TG(14:0/14:0/22:4(7Z,10Z,13Z,16Z)) (PMID 7545943); TG(14:0/14:0/22:5(4Z,7Z,10Z,13Z,16Z)) (PMID 7545943); TG(14:0/14:0/18:3(9Z,12Z,15Z)) (PMID 7545943); TG(14:0/14:0/18:4(6Z,9Z,12Z,15Z)) (PMID 7545943); TG(14:0/14:0/20:4(8Z,11Z,14Z,17Z)) (PMID 7545943); TG(14:0/14:0/20:5(5Z,8Z,11Z,14Z,17Z)) (PMID 7545943); TG(14:0/14:0/22:5(7Z,10Z,13Z,16Z,19Z)) (PMID 7545943); TG(14:0/14:0/22:6(4Z,7Z,10Z,13Z,16Z,19Z)) (PMID 7545943); TG(14:0/14:0/O-18:0) (PMID 7545943); TG(14:0/15:0/14:0) (PMID 7545943); TG(14:0/15:0/15:0) (PMID 7545943); TG(14:0/15:0/16:0) (PMID 7545943); TG(14:0/15:0/18:0) (PMID 7545943); TG(14:0/15:0/20:0) (PMID 7545943); TG(14:0/15:0/22:0) (PMID 7545943); TG(14:0/15:0/24:0) (PMID 7545943); TG(14:0/15:0/14:1(9Z)) (PMID 7545943); TG(14:0/15:0/16:1(9Z)) (PMID 7545943); TG(14:0/15:0/18:1(11Z)) (PMID 7545943); TG(14:0/15:0/18:1(9Z)) (PMID 7545943); TG(14:0/15:0/20:1(11Z)) (PMID 7545943); TG(14:0/15:0/20:3(5Z,8Z,11Z)) (PMID 7545943); TG(14:0/15:0/22:1(13Z)) (PMID 7545943); TG(14:0/15:0/24:1(15Z)) (PMID 7545943); TG(14:0/15:0/18:2(9Z,12Z)) (PMID 7545943); TG(14:0/15:0/18:3(6Z,9Z,12Z)) (PMID 7545943); TG(14:0/15:0/20:2n6) (PMID 7545943); TG(14:0/15:0/20:3n6) (PMID 7545943); TG(14:0/15:0/20:4(5Z,8Z,11Z,14Z)) (PMID 7545943); TG(14:0/15:0/22:2(13Z,16Z)) (PMID 7545943); TG(14:0/15:0/22:4(7Z,10Z,13Z,16Z)) (PMID 7545943); TG(14:0/15:0/22:5(4Z,7Z,10Z,13Z,16Z)) (PMID 7545943); TG(14:0/15:0/18:3(9Z,12Z,15Z)) (PMID 7545943); TG(14:0/15:0/18:4(6Z,9Z,12Z,15Z)) (PMID 7545943); TG(14:0/15:0/20:4(8Z,11Z,14Z,17Z)) (PMID 7545943); TG(14:0/15:0/20:5(5Z,8Z,11Z,14Z,17Z)) (PMID 7545943); TG(14:0/15:0/22:5(7Z,10Z,13Z,16Z,19Z)) (PMID 7545943); TG(14:0/15:0/22:6(4Z,7Z,10Z,13Z,16Z,19Z)) (PMID 7545943); TG(14:0/15:0/O-18:0) (PMID 7545943); TG(14:0/16:0/14:0) (PMID 7545943); TG(14:0/16:0/15:0) (PMID 7545943); TG(14:0/16:0/16:0) (PMID 7545943); TG(14:0/16:0/18:0) (PMID 7545943); TG(14:0/16:0/20:0) (PMID 7545943); TG(14:0/16:0/22:0) (PMID 7545943); TG(14:0/16:0/24:0) (PMID 7545943); TG(14:0/16:0/14:1(9Z)) (PMID 7545943); TG(14:0/16:0/16:1(9Z)) (PMID 7545943); TG(14:0/16:0/18:1(11Z)) (PMID 7545943); TG(14:0/16:0/18:1(9Z)) (PMID 7545943); TG(14:0/16:0/20:1(11Z)) (PMID 7545943); TG(14:0/16:0/20:3(5Z,8Z,11Z)) (PMID 7545943); TG(14:0/16:0/22:1(13Z)) (PMID 7545943); TG(14:0/16:0/24:1(15Z)) (PMID 7545943); TG(14:0/16:0/18:2(9Z,12Z)) (PMID 7545943); TG(14:0/16:0/18:3(6Z,9Z,12Z)) (PMID 7545943); TG(14:0/16:0/20:2n6) (PMID 7545943); TG(14:0/16:0/20:3n6) (PMID 7545943); TG(14:0/16:0/20:4(5Z,8Z,11Z,14Z)) (PMID 7545943); TG(14:0/16:0/22:2(13Z,16Z)) (PMID 7545943); TG(14:0/16:0/22:4(7Z,10Z,13Z,16Z)) (PMID 7545943); TG(14:0/16:0/22:5(4Z,7Z,10Z,13Z,16Z)) (PMID 7545943); TG(14:0/16:0/18:3(9Z,12Z,15Z)) (PMID 7545943); TG(14:0/16:0/18:4(6Z,9Z,12Z,15Z)) (PMID 7545943); TG(14:0/16:0/20:4(8Z,11Z,14Z,17Z)) (PMID 7545943); TG(14:0/16:0/20:5(5Z,8Z,11Z,14Z,17Z)) (PMID 7545943); TG(14:0/16:0/22:5(7Z,10Z,13Z,16Z,19Z)) (PMID 7545943); TG(14:0/16:0/22:6(4Z,7Z,10Z,13Z,16Z,19Z)) (PMID 7545943); TG(14:0/16:0/O-18:0) (PMID 7545943); TG(14:0/18:0/14:0) (PMID 7545943); TG(14:0/18:0/15:0) (PMID 7545943); TG(14:0/18:0/16:0) (PMID 7545943); TG(14:0/18:0/18:0) (PMID 7545943); TG(14:0/18:0/20:0) (PMID 7545943); TG(14:0/18:0/22:0) (PMID 7545943); TG(14:0/18:0/24:0) (PMID 7545943); TG(14:0/18:0/14:1(9Z)) (PMID 7545943); TG(14:0/18:0/16:1(9Z)) (PMID 7545943); TG(14:0/18:0/18:1(11Z)) (PMID 7545943); TG(14:0/18:0/18:1(9Z)) (PMID 7545943); TG(14:0/18:0/20:1(11Z)) (PMID 7545943); TG(14:0/18:0/20:3(5Z,8Z,11Z)) (PMID 7545943); TG(14:0/18:0/22:1(13Z)) (PMID 7545943); TG(14:0/18:0/24:1(15Z)) (PMID 7545943); TG(14:0/18:0/18:2(9Z,12Z)) (PMID 7545943); TG(14:0/18:0/18:3(6Z,9Z,12Z)) (PMID 7545943); TG(14:0/18:0/20:2n6) (PMID 7545943); TG(14:0/18:0/20:3n6) (PMID 7545943); TG(14:0/18:0/20:4(5Z,8Z,11Z,14Z)) (PMID 7545943); TG(14:0/18:0/22:2(13Z,16Z)) (PMID 7545943); TG(14:0/18:0/22:4(7Z,10Z,13Z,16Z)) (PMID 7545943); TG(14:0/18:0/22:5(4Z,7Z,10Z,13Z,16Z)) (PMID 7545943); TG(14:0/18:0/18:3(9Z,12Z,15Z)) (PMID 7545943); TG(14:0/18:0/18:4(6Z,9Z,12Z,15Z)) (PMID 7545943); TG(14:0/18:0/20:4(8Z,11Z,14Z,17Z)) (PMID 7545943); TG(14:0/18:0/20:5(5Z,8Z,11Z,14Z,17Z)) (PMID 7545943); TG(14:0/18:0/22:5(7Z,10Z,13Z,16Z,19Z)) (PMID 7545943); TG(14:0/18:0/22:6(4Z,7Z,10Z,13Z,16Z,19Z)) (PMID 7545943); TG(14:0/18:0/O-18:0) (PMID 7545943); TG(14:0/20:0/14:0) (PMID 7545943); TG(14:0/20:0/15:0) (PMID 7545943); TG(14:0/20:0/16:0) (PMID 7545943); TG(14:0/20:0/18:0) (PMID 7545943); TG(14:0/20:0/20:0) (PMID 7545943); TG(14:0/20:0/22:0) (PMID 7545943); TG(14:0/20:0/24:0) (PMID 7545943); TG(14:0/20:0/14:1(9Z)) (PMID 7545943); TG(14:0/20:0/16:1(9Z)) (PMID 7545943); TG(14:0/20:0/18:1(11Z)) (PMID 7545943); TG(14:0/20:0/18:1(9Z)) (PMID 7545943); TG(14:0/20:0/20:1(11Z)) (PMID 7545943); TG(14:0/20:0/20:3(5Z,8Z,11Z)) (PMID 7545943); TG(14:0/20:0/22:1(13Z)) (PMID 7545943); TG(14:0/20:0/24:1(15Z)) (PMID 7545943); TG(14:0/20:0/18:2(9Z,12Z)) (PMID 7545943); TG(14:0/20:0/18:3(6Z,9Z,12Z)) (PMID 7545943); TG(14:0/20:0/20:2n6) (PMID 7545943); TG(14:0/20:0/20:3n6) (PMID 7545943); TG(14:0/20:0/20:4(5Z,8Z,11Z,14Z)) (PMID 7545943); TG(14:0/20:0/22:2(13Z,16Z)) (PMID 7545943); TG(14:0/20:0/22:4(7Z,10Z,13Z,16Z)) (PMID 7545943); TG(14:0/20:0/22:5(4Z,7Z,10Z,13Z,16Z)) (PMID 7545943); TG(14:0/20:0/18:3(9Z,12Z,15Z)) (PMID 7545943); TG(14:0/20:0/18:4(6Z,9Z,12Z,15Z)) (PMID 7545943); TG(14:0/20:0/20:4(8Z,11Z,14Z,17Z)) (PMID 7545943); TG(14:0/20:0/20:5(5Z,8Z,11Z,14Z,17Z)) (PMID 7545943); TG(14:0/20:0/22:5(7Z,10Z,13Z,16Z,19Z)) (PMID 7545943); TG(14:0/20:0/22:6(4Z,7Z,10Z,13Z,16Z,19Z)) (PMID 7545943); TG(14:0/20:0/O-18:0) (PMID 7545943); TG(14:0/22:0/14:0) (PMID 7545943); TG(14:0/22:0/15:0) (PMID 7545943); TG(14:0/22:0/16:0) (PMID 7545943); TG(14:0/22:0/18:0) (PMID 7545943); TG(14:0/22:0/20:0) (PMID 7545943); TG(14:0/22:0/22:0) (PMID 7545943); TG(14:0/22:0/24:0) (PMID 7545943); TG(14:0/22:0/14:1(9Z)) (PMID 7545943); TG(14:0/22:0/16:1(9Z)) (PMID 7545943); TG(14:0/22:0/18:1(11Z)) (PMID 7545943); TG(14:0/22:0/18:1(9Z)) (PMID 7545943); TG(14:0/22:0/20:1(11Z)) (PMID 7545943); TG(14:0/22:0/20:3(5Z,8Z,11Z)) (PMID 7545943); TG(14:0/22:0/22:1(13Z)) (PMID 7545943); TG(14:0/22:0/24:1(15Z)) (PMID 7545943); TG(14:0/22:0/18:2(9Z,12Z)) (PMID 7545943); TG(14:0/22:0/18:3(6Z,9Z,12Z)) (PMID 7545943); TG(14:0/22:0/20:2n6) (PMID 7545943); TG(14:0/22:0/20:3n6) (PMID 7545943); TG(14:0/22:0/20:4(5Z,8Z,11Z,14Z)) (PMID 7545943); TG(14:0/22:0/22:2(13Z,16Z)) (PMID 7545943); TG(14:0/22:0/22:4(7Z,10Z,13Z,16Z)) (PMID 7545943); TG(14:0/22:0/22:5(4Z,7Z,10Z,13Z,16Z)) (PMID 7545943); TG(14:0/22:0/18:3(9Z,12Z,15Z)) (PMID 7545943); TG(14:0/22:0/18:4(6Z,9Z,12Z,15Z)) (PMID 7545943); TG(14:0/22:0/20:4(8Z,11Z,14Z,17Z)) (PMID 7545943); TG(14:0/22:0/20:5(5Z,8Z,11Z,14Z,17Z)) (PMID 7545943); TG(14:0/22:0/22:5(7Z,10Z,13Z,16Z,19Z)) (PMID 7545943); TG(14:0/22:0/22:6(4Z,7Z,10Z,13Z,16Z,19Z)) (PMID 7545943); TG(14:0/22:0/O-18:0) (PMID 7545943); TG(14:0/24:0/14:0) (PMID 7545943); TG(14:0/24:0/15:0) (PMID 7545943); TG(14:0/24:0/16:0) (PMID 7545943); TG(14:0/24:0/18:0) (PMID 7545943); TG(14:0/24:0/20:0) (PMID 7545943); TG(14:0/24:0/22:0) (PMID 7545943); TG(14:0/24:0/24:0) (PMID 7545943); TG(14:0/24:0/14:1(9Z)) (PMID 7545943); TG(14:0/24:0/16:1(9Z)) (PMID 7545943); TG(14:0/24:0/18:1(11Z)) (PMID 7545943); TG(14:0/24:0/18:1(9Z)) (PMID 7545943); TG(14:0/24:0/20:1(11Z)) (PMID 7545943); TG(14:0/24:0/20:3(5Z,8Z,11Z)) (PMID 7545943); TG(14:0/24:0/22:1(13Z)) (PMID 7545943); TG(14:0/24:0/24:1(15Z)) (PMID 7545943); TG(14:0/24:0/18:2(9Z,12Z)) (PMID 7545943); TG(14:0/24:0/18:3(6Z,9Z,12Z)) (PMID 7545943); TG(14:0/24:0/20:2n6) (PMID 7545943); TG(14:0/24:0/20:3n6) (PMID 7545943); TG(14:0/24:0/20:4(5Z,8Z,11Z,14Z)) (PMID 7545943); TG(14:0/24:0/22:2(13Z,16Z)) (PMID 7545943); TG(14:0/24:0/22:4(7Z,10Z,13Z,16Z)) (PMID 7545943); TG(14:0/24:0/22:5(4Z,7Z,10Z,13Z,16Z)) (PMID 7545943); TG(14:0/24:0/18:3(9Z,12Z,15Z)) (PMID 7545943); TG(14:0/24:0/18:4(6Z,9Z,12Z,15Z)) (PMID 7545943); TG(14:0/24:0/20:4(8Z,11Z,14Z,17Z)) (PMID 7545943); TG(14:0/24:0/20:5(5Z,8Z,11Z,14Z,17Z)) (PMID 7545943); TG(14:0/24:0/22:5(7Z,10Z,13Z,16Z,19Z)) (PMID 7545943); TG(14:0/24:0/22:6(4Z,7Z,10Z,13Z,16Z,19Z)) (PMID 7545943); TG(14:0/24:0/O-18:0) (PMID 7545943); TG(14:0/14:1(9Z)/14:0) (PMID 7545943); TG(14:0/14:1(9Z)/15:0) (PMID 7545943); TG(14:0/14:1(9Z)/16:0) (PMID 7545943); TG(14:0/14:1(9Z)/18:0) (PMID 7545943); TG(14:0/14:1(9Z)/20:0) (PMID 7545943); TG(14:0/14:1(9Z)/22:0) (PMID 7545943); TG(14:0/14:1(9Z)/24:0) (PMID 7545943); TG(14:0/14:1(9Z)/14:1(9Z)) (PMID 7545943); TG(14:0/14:1(9Z)/16:1(9Z)) (PMID 7545943); TG(14:0/14:1(9Z)/18:1(11Z)) (PMID 7545943); TG(14:0/14:1(9Z)/18:1(9Z)) (PMID 7545943); TG(14:0/14:1(9Z)/20:1(11Z)) (PMID 7545943); TG(14:0/14:1(9Z)/20:3(5Z,8Z,11Z)) (PMID 7545943); TG(14:0/14:1(9Z)/22:1(13Z)) (PMID 7545943); TG(14:0/14:1(9Z)/24:1(15Z)) (PMID 7545943); TG(14:0/14:1(9Z)/18:2(9Z,12Z)) (PMID 7545943); TG(14:0/14:1(9Z)/18:3(6Z,9Z,12Z)) (PMID 7545943); TG(14:0/14:1(9Z)/20:2n6) (PMID 7545943); TG(14:0/14:1(9Z)/20:3n6) (PMID 7545943); TG(14:0/14:1(9Z)/20:4(5Z,8Z,11Z,14Z)) (PMID 7545943); TG(14:0/14:1(9Z)/22:2(13Z,16Z)) (PMID 7545943); TG(14:0/14:1(9Z)/22:4(7Z,10Z,13Z,16Z)) (PMID 7545943); TG(14:0/14:1(9Z)/22:5(4Z,7Z,10Z,13Z,16Z)) (PMID 7545943); TG(14:0/14:1(9Z)/18:3(9Z,12Z,15Z)) (PMID 7545943); TG(14:0/14:1(9Z)/18:4(6Z,9Z,12Z,15Z)) (PMID 7545943); TG(14:0/14:1(9Z)/20:4(8Z,11Z,14Z,17Z)) (PMID 7545943); TG(14:0/14:1(9Z)/20:5(5Z,8Z,11Z,14Z,17Z)) (PMID 7545943); TG(14:0/14:1(9Z)/22:5(7Z,10Z,13Z,16Z,19Z)) (PMID 7545943); TG(14:0/14:1(9Z)/22:6(4Z,7Z,10Z,13Z,16Z,19Z)) (PMID 7545943); TG(14:0/14:1(9Z)/O-18:0) (PMID 7545943); TG(14:0/16:1(9Z)/14:0) (PMID 7545943); TG(14:0/16:1(9Z)/15:0) (PMID 7545943); TG(14:0/16:1(9Z)/16:0) (PMID 7545943); TG(14:0/16:1(9Z)/18:0) (PMID 7545943); TG(14:0/16:1(9Z)/20:0) (PMID 7545943); TG(14:0/16:1(9Z)/22:0) (PMID 7545943); TG(14:0/16:1(9Z)/24:0) (PMID 7545943); TG(14:0/16:1(9Z)/14:1(9Z)) (PMID 7545943); TG(14:0/16:1(9Z)/16:1(9Z)) (PMID 7545943); TG(14:0/16:1(9Z)/18:1(11Z)) (PMID 7545943); TG(14:0/16:1(9Z)/18:1(9Z)) (PMID 7545943); TG(14:0/16:1(9Z)/20:1(11Z)) (PMID 7545943); TG(14:0/16:1(9Z)/20:3(5Z,8Z,11Z)) (PMID 7545943); TG(14:0/16:1(9Z)/22:1(13Z)) (PMID 7545943); TG(14:0/16:1(9Z)/24:1(15Z)) (PMID 7545943); TG(14:0/16:1(9Z)/18:2(9Z,12Z)) (PMID 7545943); TG(14:0/16:1(9Z)/18:3(6Z,9Z,12Z)) (PMID 7545943); TG(14:0/16:1(9Z)/20:2n6) (PMID 7545943); TG(14:0/16:1(9Z)/20:3n6) (PMID 7545943); TG(14:0/16:1(9Z)/20:4(5Z,8Z,11Z,14Z)) (PMID 7545943); TG(14:0/16:1(9Z)/22:2(13Z,16Z)) (PMID 7545943); TG(14:0/16:1(9Z)/22:4(7Z,10Z,13Z,16Z)) (PMID 7545943); TG(14:0/16:1(9Z)/22:5(4Z,7Z,10Z,13Z,16Z)) (PMID 7545943); TG(14:0/16:1(9Z)/18:3(9Z,12Z,15Z)) (PMID 7545943); TG(14:0/16:1(9Z)/18:4(6Z,9Z,12Z,15Z)) (PMID 7545943); TG(14:0/16:1(9Z)/20:4(8Z,11Z,14Z,17Z)) (PMID 7545943); TG(14:0/16:1(9Z)/20:5(5Z,8Z,11Z,14Z,17Z)) (PMID 7545943); TG(14:0/16:1(9Z)/22:5(7Z,10Z,13Z,16Z,19Z)) (PMID 7545943); TG(14:0/16:1(9Z)/22:6(4Z,7Z,10Z,13Z,16Z,19Z)) (PMID 7545943); TG(14:0/16:1(9Z)/O-18:0) (PMID 7545943)